One subsystem of SRR22360817_bin.11 (ParkinsonLab/Chicken_microbiome), a genome-scale metabolic model of an organism or community that the file does not name: 4 reactions.
The model file names no subsystems; reactions are grouped by the subsystem or pathway that their identifiers have in BiGG, VMH, KEGG or MetaCyc, so a group may be only a fragment of its pathway.

1. UTP:alpha-D-glucose-1-phosphate uridylyltransferase, EC 2.7.7.9
   Glucose-1-phosphate + UTP <-> PPi + UDP-glucose  (cytosol)

2. D-xylose aldose-ketose-isomerase, EC 5.3.1.5
   Xylose <-> D-Lyxulose  (cytosol)

3. D-arabinitol:NAD 4-oxidoreductase, EC 1.1.1.11
   NAD + D-Lyxitol <-> H+ + NADH + D-Lyxulose  (cytosol)

4. D-arabinitol:NAD+ 2-oxidoreductase (D-ribulose-forming), EC 1.1.1.250
   NAD + D-Lyxitol <-> H+ + NADH + alpha-D-Ribulose  (cytosol)

Subsystem: Pentose and glucuronate interconversions